One subsystem of KBase model GCF_000767055.1, a genome-scale metabolic model of Corynebacterium doosanense CAU 212 = DSM 45436: 14 reactions and 11 genes.
The model file names no subsystems; reactions are grouped by the subsystem or pathway that their identifiers have in BiGG, VMH, KEGG or MetaCyc, so a group may be only a fragment of its pathway.

1. acetyl-CoA:L-serine O-acetyltransferase, EC 2.3.1.30
   Acetyl-CoA + L-Serine => CoA + O-Acetyl-L-serine  (cytosol)
   Genes: CDOO_RS10960

2. O3-acetyl-L-serine:hydrogen-sulfide 2-amino-2-carboxyethyltransferase, EC 2.5.1.47, 2.5.1.65
   H2S + O-Acetyl-L-serine => Acetate + L-Cysteine  (cytosol)
   Genes: CDOO_RS06290 and CDOO_RS10955

3. L-Cysteine hydrogen-sulfide-lyase (deaminating; pyruvate-forming), EC 4.1.99.1, 4.4.1.1, 4.4.1.28
   H2O + L-Cysteine => NH3 + Pyruvate + H+ + H2S  (cytosol)
   Genes: CDOO_RS10485

4. O4-succinyl-L-homoserine:hydrogen sulfide S-(3-amino-3-carboxypropyl)transferase, EC 2.5.1.-, 2.5.1.48
   H2S + O-Succinyl-L-homoserine => Succinate + Homocysteine  (cytosol)
   Genes: CDOO_RS03230

5. 5-Methyltetrahydropteroyltri-L-glutamate:L-homocysteine S-methyltransferase, EC 2.1.1.14
   Homocysteine + 5-Methyltetrahydropteroyltri-L-glutamate <=> L-Methionine + Tetrahydropteroyltri-L-glutamate  (cytosol)
   Genes: CDOO_RS00185

6. ATP:L-methionine S-adenosyltransferase, EC 2.5.1.6
   H2O + ATP + L-Methionine => Phosphate + PPi + S-Adenosyl-L-methionine + H+  (cytosol)
   Genes: CDOO_RS07515

7. L-methionine:oxidized-thioredoxin S-oxidoreductase, EC 1.8.4.13, 1.8.4.14
   H2O + L-Methionine + trdox <=> L-Methionine S-oxide + trdrd  (cytosol)
   Genes: CDOO_RS12510

8. O-acetyl-L-homoserine acetate-lyase (L-homocysteine forming)
   H2S2O3 + O-Acetyl-L-homoserine + trdrd => Acetate + H+ + Sulfite + Homocysteine + trdox  (cytosol)
   Genes: CDOO_RS03230

9. S-Adenosyl-L-homocysteine hydrolase, EC 3.3.1.1
   H2O + S-Adenosyl-homocysteine <=> Homocysteine + Adenosine  (cytosol)
   Genes: CDOO_RS03515

10. 5-Methyltetrahydrofolate:L-homocysteine S-methyltransferase, EC 2.1.1.13
   Homocysteine + 5-Methyltetrahydrofolate => L-Methionine + Tetrahydrofolate  (cytosol)

11. O-acetyl-L-homoserine:hydrogen sulfide S-(3-amino-3-carboxypropyl)transferase, EC 2.5.1.49, 4.2.99.10
   H2S + O-Acetyl-L-homoserine => Acetate + Homocysteine  (cytosol)
   Genes: CDOO_RS03230

12. Methylthioadenosine methylthioribohydrolase, EC 3.2.2.16, 3.2.2.9
   H2O + 5-Methylthioadenosine <=> Adenine + 5-Methylthio-D-ribose  (cytosol)
   Genes: CDOO_RS12050

13. S-Adenosyl-L-homocysteine homocysteinylribohydrolase, EC 3.2.2.9
   H2O + S-Adenosyl-homocysteine <=> Adenine + S-Ribosylhomocysteine  (cytosol)
   Genes: CDOO_RS12050

14. Acetyl-CoA:L-homoserine O-acetyltransferase, EC 2.3.1.31
   Acetyl-CoA + L-Homoserine => CoA + O-Acetyl-L-homoserine  (cytosol)
   Genes: CDOO_RS03205

Subsystem: Cysteine and methionine metabolism